xanthine and xanthosine salvage in an organism or community that the file does not name
Subsystem of Rectum.out.p_ctg.gfa.seq.fa.len.linear.fa.bin.313 (ParkinsonLab/ChickenGIT_modeling), a genome-scale metabolic model of an organism or community that the file does not name. It holds 13 reactions and 4 genes.

reaction | equation | compartment | EC | gene rule | PMID
Adenosine:phosphate alpha-D-ribosyltransferase | Phosphate + Adenosine ⇌ Adenine + Ribose 1-phosphate | cytosol | 2.4.2.1 | Rectum_out_p_ctg_gfa_seq_fa_len_linear_f_400094_399384 | -
Deoxyadenosine:orthophosphate ribosyltransferase | Phosphate + Deoxyadenosine ⇌ Adenine + deoxyribose-1-phosphate | cytosol | 2.4.2.1 | Rectum_out_p_ctg_gfa_seq_fa_len_linear_f_400094_399384 | -
Deoxyguanosine:orthophosphate ribosyltransferase | Phosphate + Deoxyguanosine ⇌ Guanine + deoxyribose-1-phosphate | cytosol | 2.4.2.2, 2.4.2.4 | Rectum_out_p_ctg_gfa_seq_fa_len_linear_f_1551614_1550421 or Rectum_out_p_ctg_gfa_seq_fa_len_linear_f_400094_399384 | -
GMP:diphosphate 5-phospho-alpha-D-ribosyltransferase | PRPP + Guanine → H+ + PPi + GMP | cytosol | 2.4.2.7 | Rectum_out_p_ctg_gfa_seq_fa_len_linear_f_1442929_1442417 or Rectum_out_p_ctg_gfa_seq_fa_len_linear_f_632377_632913 | -
guanosine:phosphate alpha-D-ribosyltransferase | Phosphate + Guanosine ⇌ Ribose 1-phosphate + Guanine | cytosol | 2.4.2.1 | Rectum_out_p_ctg_gfa_seq_fa_len_linear_f_400094_399384 | -
inosine:phosphate alpha-D-ribosyltransferase | Phosphate + Inosine ⇌ Ribose 1-phosphate + HYXN | cytosol | 2.4.2.1 | Rectum_out_p_ctg_gfa_seq_fa_len_linear_f_400094_399384 | -
Deoxyinosine:orthophosphate ribosyltransferase | Phosphate + Deoxyinosine ⇌ HYXN + deoxyribose-1-phosphate | cytosol | 2.4.2.2, 2.4.2.4 | Rectum_out_p_ctg_gfa_seq_fa_len_linear_f_1551614_1550421 or Rectum_out_p_ctg_gfa_seq_fa_len_linear_f_400094_399384 | -
deoxyuridine:orthophosphate 2-deoxy-D-ribosyltransferase | Phosphate + Deoxyuridine ⇌ Uracil + deoxyribose-1-phosphate | cytosol | 2.4.2.2, 2.4.2.4 | Rectum_out_p_ctg_gfa_seq_fa_len_linear_f_1551614_1550421 or Rectum_out_p_ctg_gfa_seq_fa_len_linear_f_400094_399384 | -
purine-nucleoside:phosphate ribosyltransferase | Phosphate + Nebularine ⇌ Ribose 1-phosphate + Purine | cytosol | 2.4.2.1 | Rectum_out_p_ctg_gfa_seq_fa_len_linear_f_400094_399384 | -
N-Ribosylnicotinamide:orthophosphate ribosyltransferase | Phosphate + N-Ribosylnicotinamide → H+ + Ribose 1-phosphate + Nicotinamide | cytosol | 2.4.2.1 | Rectum_out_p_ctg_gfa_seq_fa_len_linear_f_400094_399384 | -
Nicotinate D-ribonucleoside:orthophosphate ribosyltransferase | Phosphate + Nicotinate D-ribonucleoside → H+ + Ribose 1-phosphate + Niacin | cytosol | 2.4.2.1 | Rectum_out_p_ctg_gfa_seq_fa_len_linear_f_400094_399384 | -
Xanthosine:orthophosphate ribosyltransferase | Phosphate + Xanthosine → Ribose 1-phosphate + XAN | cytosol | 2.4.2.1 | Rectum_out_p_ctg_gfa_seq_fa_len_linear_f_400094_399384 | -
XMP:pyrophosphate phosphoribosyltransferase | PRPP + XAN → H+ + PPi + XMP | cytosol | 2.4.2.8 | Rectum_out_p_ctg_gfa_seq_fa_len_linear_f_632377_632913 | -